28449.59 (emmamglass/PATHGENN): Pantothenate and CoA biosynthesis
Organism: Neisseria subflava
13 reactions and 14 genes.
The model file names no subsystems; reactions are grouped by the subsystem or pathway that their identifiers have in BiGG, VMH, KEGG or MetaCyc, so a group may be only a fragment of its pathway.
Identifiers like nfv:FAH67_00530 are KEGG genes, often of other species, which seem to stand in for this genome's matching genes.

- 2 Pyruvate + H+ → ALCTT + CO2 in the cytosol. Acetolactate Synthase (EC 2.2.1.6), encoded by nfv:FAH67_00530 or rub:GBA63_11955 or nla:NLA_7060.
- NADPH + H+ + ALCTT ⇌ NADP + 2,3-Dihydroxy-isovalerate in the cytosol. 2,3-Dihydroxy-3-Methylbutanoate:Nadp+ Oxidoreductase (Isomerizing) (EC 1.1.1.86), encoded by nfv:FAH67_00520.
- 2,3-Dihydroxy-isovalerate → H2O + 3-Methyl-2-oxobutanoate in the cytosol. 2,3-Dihydroxy-3-methylbutanoate hydro-lyase (EC 4.2.1.9), encoded by nsf:FAH66_03250.
- 5-10-Methylenetetrahydrofolate + H2O + 3-Methyl-2-oxobutanoate ⇌ 2-Dehydropantoate + Tetrahydrofolate in the cytosol. 3-CH3-2-OXOBUTANOATE-OH-CH3-XFER-RXN (EC 2.1.2.11), encoded by nsf:FAH66_05390.
- apo-ACP + CoA ⇌ Adenosine 3-5-bisphosphate + ACP in the cytosol. CoA:apo-[acyl-carrier-protein] pantetheinephosphotransferase (EC 2.7.8.-, 2.7.8.7), encoded by nfv:FAH67_05730 or nfv:FAH67_03925 or nci:NCTC10296_00707.
- Pantetheine + ATP ⇌ Phosphopantetheine + ADP + H+ in the cytosol. ATP:pantothenate 4'-phosphotransferase (EC 2.7.1.33, 2.7.1.34), encoded by nsf:FAH66_10090.
- Phosphopantetheine + ATP → Dephospho-CoA + PPi in the cytosol. Pantetheine-Phosphate Adenylyltransferase (EC 2.7.7.3), encoded by nfv:FAH67_08250.
- ATP + Dephospho-CoA → ADP + CoA + H+ in the cytosol. Dephospho-Coa Kinase (EC 2.7.1.24), encoded by asu:Asuc_0609 or nsf:FAH66_07295.
- N-Pantothenoylcysteine + ATP ⇌ ADP + H+ + (R)-4'-Phosphopantothenoyl-L-cysteine in the cytosol. ATP:pantothenate 4'-phosphotransferase (EC 2.7.1.33), encoded by nsf:FAH66_10090.
- (R)-4'-Phosphopantothenoyl-L-cysteine + H+ → CO2 + Phosphopantetheine in the cytosol. N-[(R)-4'-Phosphopantothenoyl]-L-cysteine carboxy-lyase (EC 4.1.1.36), encoded by nsf:FAH66_00950.
- H2O [cytosol] + ATP [cytosol] + PAN [extracellular] → ADP [cytosol] + Phosphate [cytosol] + H+ [cytosol] + PAN [cytosol]. ATP:pantothenate 4-phosphotransferase, no gene assigned.
- ATP + PAN ⇌ ADP + H+ + 4-phosphopantothenate in the cytosol. ATP:pantothenate 4'-phosphotransferase (EC 2.7.1.33), encoded by nsf:FAH66_10090.
- 4-phosphopantothenate + CTP + L-Cysteine → PPi + CMP + 2 H+ + (R)-4'-Phosphopantothenoyl-L-cysteine in the cytosol. (R)-4'-Phosphopantothenate:L-Cysteine Ligase (EC 6.3.2.5), encoded by nsf:FAH66_00950.

Genes: nfv:FAH67_00530, rub:GBA63_11955, nla:NLA_7060, nsf:FAH66_03250, nfv:FAH67_08250, nsf:FAH66_05390, nfv:FAH67_05730, nfv:FAH67_03925, nci:NCTC10296_00707, asu:Asuc_0609, nsf:FAH66_07295, nsf:FAH66_00950, nfv:FAH67_00520, nsf:FAH66_10090